Pathway: Vancomycin resistance - Lacticaseibacillus paracasei Zhang
KEGG pathway lcz01502
Organism: Lacticaseibacillus paracasei Zhang (Prokaryotes > Bacteria > Bacilli > Lacticaseibacillus)
The steps and any description are KEGG's general ones. This genome's genes are matched to them by orthology.
Class: Human Diseases > Drug resistance: antimicrobial

## Genes
LCAZH_0156: D-alanine-D-alanine ligase-like ATP-grasp enzyme [K01921; EC 6.3.2.4]
LCAZH_2523: alanine racemase [K01775; EC 5.1.1.1]
LCAZH_2527: UDP-N-acetylmuramyl pentapeptide synthase [K01929; EC 6.3.2.10]
LCAZH_1261: UDP-N-acetylmuramyl pentapeptide phosphotransferase/UDP-N-acetylglucosamine-1-phosphate transferase [K01000; EC 2.7.8.13]
LCAZH_1263: UDP-N-acetylglucosamine:LPS N-acetylglucosamine transferase [K02563; EC 2.4.1.227]
